Ubiquinone and other terpenoid-quinone biosynthesis in Pseudomonas putida HB3267
Subsystem of AGORA2 Pseudomonas putida HB3267, a genome-scale metabolic model of Pseudomonas putida HB3267, version 2.01. It holds 21 reactions and 9 genes.
Reactions are grouped by the subsystem they have in other AGORA2 strains.

1. oxidoreductase, EC 1.14.13.-
   2-Octaprenyl-3-methyl-6-methoxy-1,4-benzoquinone + NADPH + O2 => H2O + NADP+ + 2-Octaprenyl-3-methyl-5-hydroxy-6-methoxy-1,4-benzoquinone  (cytoplasm)
   Genes: 1215088.3.5117_16.peg
   MetaNetX MNXR60025

2. 3-demethylubiquinone-9 3-o-methyltransferase, EC 2.1.1.64
   S-Adenosyl-L-methionine + 2-Octaprenyl-3-methyl-5-hydroxy-6-methoxy-1,4-benzoquinone <=> S-Adenosyl-L-homocysteine + Ubiquinone-8  (cytoplasm)
   Genes: 1215088.3.1372_11.peg or 1215088.3.1372_11.peg or 1215088.3.678_10.peg
   MetaNetX MNXR85363

3. S-adenosylmethione:2-demthylmenaquinone methyltransferase (menaquinone 8)
   2-Demethylmenaquinone 8 + S-Adenosyl-L-methionine <=> S-Adenosyl-L-homocysteine + H+ + Menaquinone 8  (cytoplasm)
   Genes: 1215088.3.4914.peg
   MetaNetX MNXR68360

4. Chorismate pyruvate lyase, EC 4.1.3.40
   chorismate => 4-hydroxybenzoate + Pyruvate  (cytoplasm)
   Genes: 1215088.3.5259_1.peg
   MetaNetX MNXR1161

5. Hydroxybenzoate octaprenyltransferase, EC 2.5.1.39
   4-hydroxybenzoate + all-trans-Octaprenyl diphosphate => 3-Octaprenyl-4-hydroxybenzoate + Diphosphate  (cytoplasm)
   Genes: 1215088.3.5260_4.peg
   MetaNetX MNXR55621

6. Octaprenyl-hydroxybenzoate decarboxylase, EC 4.1.1.-
   3-Octaprenyl-4-hydroxybenzoate + H+ => 2-Octaprenylphenol + CO2  (cytoplasm)
   Genes: B479_RS25755 or B479_RS03280
   MetaNetX MNXR3978

7. R04987, EC 1.14.13.-
   2-Octaprenylphenol + H+ + NADPH + O2 => 2-Octaprenyl-6-hydroxyphenol + H2O + NADP+  (cytoplasm)
   Genes: 1215088.3.5117_16.peg
   MetaNetX MNXR15867

8. 2-octaprenyl-6-hydroxyphenol methylase, EC 2.1.1.222, 2.1.1.64
   2-Octaprenyl-6-hydroxyphenol + S-Adenosyl-L-methionine => 2-Octaprenyl-6-methoxyphenol + S-Adenosyl-L-homocysteine + H+  (cytoplasm)
   Genes: 1215088.3.1372_11.peg or 1215088.3.1372_11.peg or 1215088.3.678_10.peg
   MetaNetX MNXR3953

9. 2-octaprenyl-6-methoxyphenol hydroxylase, EC 1.14.13.-
   2-Octaprenyl-6-methoxyphenol + O2 => 2-Octaprenyl-6-methoxy-1,4-benzoquinone + H2O  (cytoplasm)
   Genes: 1215088.3.5119.peg
   MetaNetX MNXR80794

10. 2-octaprenyl-6-methoxyphenol hydroxylase (anaerobic), EC 1.14.13.-
   2-Octaprenyl-6-methoxyphenol + 2 ATP + 3 H2O + NAD+ => 2-Octaprenyl-6-methoxy-1,4-benzoquinol + 2 ADP + 3 H+ + NADH + 2 phosphate  (cytoplasm)

11. 2-Octaprenyl-6-methoxy-benzoquinol methylase, EC 2.1.1.201
   2-Octaprenyl-6-methoxy-1,4-benzoquinol + S-Adenosyl-L-methionine => 2-Octaprenyl-3-methyl-6-methoxy- 1,4-benzoquinol + S-Adenosyl-L-homocysteine + H+  (cytoplasm)
   MetaNetX MNXR69584

12. 2-Octaprenyl-3-methyl-6-methoxy-1,4-benzoquinol hydroxylase (anaerobic), EC 1.14.13.-
   2-Octaprenyl-3-methyl-6-methoxy- 1,4-benzoquinol + 2 ATP + 3 H2O + NAD+ => 2-Octaprenyl-3-methyl-5-hydroxy-6-methoxy-1,4-benzoquinol + 2 ADP + 3 H+ + NADH + 2 phosphate  (cytoplasm)
   MetaNetX MNXR69587

13. 3-Dimethylubiquinonol 3-methyltransferase, EC 2.1.1.64
   2-Octaprenyl-3-methyl-5-hydroxy-6-methoxy-1,4-benzoquinol + S-Adenosyl-L-methionine => S-Adenosyl-L-homocysteine + H+ + Ubiquinol-8  (cytoplasm)
   MetaNetX MNXR1632

14. 2-Octaprenylphenol hydroxylase (anaerobic)
   2-Octaprenylphenol + 2 ATP + 3 H2O + NAD+ => 2-Octaprenyl-6-hydroxyphenol + 2 ADP + 3 H+ + NADH + 2 phosphate  (cytoplasm)
   MetaNetX MNXR3981

15. 2 succinyl 6 hydroxy 2 4 cyclohexadiene 1 carboxylate synthase, EC 4.2.99.20, 2.2.1.9
   2-Oxoglutarate + H+ + Isochorismate <=> 2-Succinyl-6-hydroxy-2,4-cyclohexadiene-1-carboxylate + CO2 + Pyruvate  (cytoplasm)
   MetaNetX MNXR27537

16. O-succinylbenzoate-CoA synthase, EC 4.2.1.-
   2-Succinyl-6-hydroxy-2,4-cyclohexadiene-1-carboxylate => H2O + o-Succinylbenzoate  (cytoplasm)
   MetaNetX MNXR4945

17. o-succinylbenzoate-CoA ligase, EC 6.2.1.26
   ATP + CoA + o-Succinylbenzoate => AMP + Diphosphate + O-Succinylbenzoyl-CoA  (cytoplasm)
   MetaNetX MNXR4944

18. naphthoate synthase, EC 4.1.3.36
   O-Succinylbenzoyl-CoA => CoA + 1,4-Dihydroxy-2-naphthoate  (cytoplasm)
   MetaNetX MNXR3857

19. 1,4-dihydroxy-2-naphthoate octaprenyltransferase, EC 2.5.1.74
   1,4-Dihydroxy-2-naphthoate + H+ + all-trans-Octaprenyl diphosphate => 2-Demethylmenaquinol 8 + CO2 + Diphosphate  (cytoplasm)
   MetaNetX MNXR55224

20. S-adenosylmethione:2-demthylmenaquinole methyltransferase (menaquinone 8), EC 2.1.1.163
   2-Demethylmenaquinol 8 + S-Adenosyl-L-methionine => S-Adenosyl-L-homocysteine + H+ + Menaquinol 8  (cytoplasm)
   MetaNetX MNXR710

21. isochorismate synthase, EC 5.4.99.6
   chorismate <=> Isochorismate  (cytoplasm)
   MetaNetX MNXR3070